Path2Models BMID000000142209: Pantothenate and CoA biosynthesis
Organism: Shimwellia blattae (strain ATCC 29907 / DSM 4481 / JCM 1650 / NBRC 105725 / CDC 9005-74)
20 reactions and 20 genes.
The model assigns no subsystems; reactions are grouped by the KEGG pathway of their KEGG reaction, so a group may be only a fragment of its pathway. Arrows are two-way because the pipeline did not curate directions.

1. pyruvate:pyruvate acetaldehydetransferase (decarboxylating) (MNXR392_i), EC 2.2.1.6, 4.1.3.18
   H(+) + 2 pyruvate ⇌ CO(2) + 2-acetyllactate  (intracellular)
   Genes: EBL_c32770 or EBL_c32780 or EBL_c38130 or EBL_c38140

2. 2,3-Dihydroxy-3-methylbutanoate:NADP+ oxidoreductase (isomerizing) (MNXR3145_i), EC 1.1.1.86
   H(+) + 2-acetyllactate + NADPH ⇌ NADP(+) + 2,3-dihydroxy-3-methylbutanoate  (intracellular)
   Genes: EBL_c38080

3. 2,3-Dihydroxy-3-methylbutanoate hydro-lyase (MNXR1535_i), EC 4.2.1.9
   2,3-dihydroxy-3-methylbutanoate ⇌ H2O + 3-methyl-2-oxobutanoate  (intracellular)
   Genes: EBL_c33270 or EBL_c38110

4. L-Valine:2-oxoglutarate aminotransferase (MNXR32586_i), EC 2.6.1.42, 2.6.1.6
   3-methyl-2-oxobutanoate + L-glutamate ⇌ L-valine zwitterion + 2-oxoglutarate  (intracellular)
   Genes: EBL_c38120 or EBL_c01120 or EBL_c12640

5. 5,10-Methylenetetrahydrofolate:3-methyl-2-oxobutanoate hydroxymethyltransferase (MNXR3626_i), EC 2.1.2.11
   (6R)-5,10-methylenetetrahydrofolate + H2O + 3-methyl-2-oxobutanoate ⇌ (6S)-5,6,7,8-tetrahydrofolate + 2-dehydropantoate  (intracellular)
   Genes: EBL_c32210

6. (R)-Pantoate:NADP+ 2-oxidoreductase (MNXR1788_i), EC 1.1.1.169
   H(+) + NADPH + 2-dehydropantoate ⇌ NADP(+) + (R)-pantoate  (intracellular)
   Genes: EBL_c28980

7. (R)-Pantoate:beta-alanine ligase (AMP-forming) (MNXR4088_i), EC 6.3.2.1
   H(+) + diphosphate(3-) + AMP + (R)-pantothenate ⇌ beta-alanine zwitterion + ATP + (R)-pantoate  (intracellular)
   Genes: EBL_c32220

8. L-aspartate 1-carboxy-lyase (beta-alanine-forming) (MNXR855_i), EC 4.1.1.11, 4.1.1.15
   H(+) + L-aspartate(1-) ⇌ CO(2) + beta-alanine zwitterion  (intracellular)
   Genes: EBL_c32230

9. Pantothenate amidohydrolase (MNXR6078_i), EC 3.5.1.22
   H2O + (R)-pantothenate ⇌ beta-alanine zwitterion + (R)-pantoate  (intracellular)
   Genes: EBL_c32220

10. N-[(R)-4'-Phosphopantothenoyl]-L-cysteine carboxy-lyase (MNXR4382_i), EC 4.1.1.36
   H(+) + N-[(R)-4-phosphonatopantothenoyl]-L-cysteinate ⇌ CO(2) + D-pantetheine 4'-phosphate  (intracellular)
   Genes: EBL_c39120

11. [Acyl-carrier-protein] 4'-pantetheine-phosphohydrolase (MNXR35616_i), EC 3.1.4.14
   H2O + holo-[acyl-carrier protein] ⇌ apo-[acyl-carrier protein] + D-pantetheine 4'-phosphate  (intracellular)
   Genes: EBL_c29180

12. CoA:apo-[acyl-carrier-protein] pantetheinephosphotransferase (MNXR35618_i), EC 2.7.8.-, 2.7.8.7
   CoA + apo-[acyl-carrier protein] ⇌ adenosine 3',5'-bisphosphate + holo-[acyl-carrier protein]  (intracellular)
   Genes: EBL_c10000

13. ATP:pantothenate 4'-phosphotransferase (MNXR5843_i), EC 2.7.1.33, 2.7.1.34
   H(+) + D-pantetheine 4'-phosphate + ADP ⇌ pantetheine + ATP  (intracellular)
   Genes: EBL_c37350

14. ATP:pantetheine-4'-phosphate adenylyltransferase (MNXR4514_i), EC 2.7.7.3
   H(+) + ATP + D-pantetheine 4'-phosphate ⇌ diphosphate(3-) + 3'-dephospho-CoA(2-)  (intracellular)
   Genes: EBL_c39070

15. ATP:dephospho-CoA 3'-phosphotransferase (MNXR1772_i), EC 2.7.1.24
   H(+) + CoA + ADP ⇌ ATP + 3'-dephospho-CoA(2-)  (intracellular)
   Genes: EBL_c32540

16. Dephospho-CoA nucleotidohydrolase (MNXR1773_i), EC 3.6.1.9
   H2O + 3'-dephospho-CoA(2-) ⇌ 2 H(+) + AMP + D-pantetheine 4'-phosphate  (intracellular)
   Genes: EBL_c39070

17. (R)-4'-Phosphopantothenate:L-cysteine ligase (MNXR4401_i), EC 6.3.2.5
   H(+) + diphosphate(3-) + AMP + N-[(R)-4-phosphonatopantothenoyl]-L-cysteinate ⇌ ATP + (R)-4'-phosphopantothenate + L-cysteine zwitterion  (intracellular)
   Genes: EBL_c39120

18. (R)-4'-Phosphopantothenate:L-cysteine ligase (MNXR4400_i), EC 6.3.2.5
   (R)-4'-phosphopantothenate + L-cysteine zwitterion + CTP(3-) ⇌ H(+) + diphosphate(3-) + CMP + N-[(R)-4-phosphonatopantothenoyl]-L-cysteinate  (intracellular)
   Genes: EBL_c39120

19. ATP:pantothenate 4'-phosphotransferase (MNXR15661_i), EC 2.7.1.33
   H(+) + N-[(R)-4-phosphonatopantothenoyl]-L-cysteinate + ADP ⇌ ATP + N-[(R)-pantothenoyl]-L-cysteinate  (intracellular)
   Genes: EBL_c37350

20. ATP:pantothenate 4'-phosphotransferase (MNXR4362_i), EC 2.7.1.33
   H(+) + (R)-4'-phosphopantothenate + ADP ⇌ ATP + (R)-pantothenate  (intracellular)
   Genes: EBL_c37350

Genes: EBL_c38120, EBL_c01120, EBL_c12640, EBL_c33270, EBL_c38110, EBL_c32770, EBL_c32780, EBL_c38130, EBL_c38140, EBL_c32220, EBL_c32230, EBL_c32540, EBL_c10000, EBL_c29180, EBL_c37350, EBL_c39120, EBL_c28980, EBL_c32210, EBL_c38080, EBL_c39070